154288.0 (lanl/friendlyNets): Phenylalanine, tyrosine and tryptophan biosynthesis
Organism: Turicibacter sanguinis
10 reactions and 7 genes.
The model file names no subsystems; reactions are grouped by the subsystem or pathway that their identifiers have in BiGG, VMH, KEGG or MetaCyc, so a group may be only a fragment of its pathway.

- Shikimate + ATP → 3-phosphoshikimate + ADP + H+ in the cytosol. ATP:shikimate 3-phosphotransferase (EC 2.7.1.71), encoded by QJS19671.1.
- Phosphoenolpyruvate + 3-phosphoshikimate ⇌ Phosphate + 5-O--1-Carboxyvinyl-3-phosphoshikimate in the cytosol. Phosphoenolpyruvate:3-phosphoshikimate 5-O-(1-carboxyvinyl)-transferase (EC 2.5.1.19), encoded by QJS19451.1.
- 5-O--1-Carboxyvinyl-3-phosphoshikimate → Phosphate + Chorismate in the cytosol. 5-O-(1-Carboxyvinyl)-3-phosphoshikimate phosphate-lyase (chorismate-forming) (EC 4.2.3.5), encoded by QJS19449.1.
- Chorismate → Prephenate in the cytosol. Chorismate pyruvatemutase (EC 5.4.99.5), encoded by QJS19500.1.
- NAD + Prephenate → NADH + p-hydroxyphenylpyruvate + CO2 in the cytosol. Prephenate:NAD+ oxidoreductase(decarboxylating) (EC 1.3.1.12), encoded by QJS19451.1.
- H+ + Prephenate → Phenylpyruvate + H2O + CO2 in the cytosol. prephenate hydro-lyase (decarboxylating; phenylpyruvate-forming) (EC 4.2.1.51, 4.2.1.91), encoded by QJS19500.1.
- NADP + Shikimate ⇌ 3-Dehydroshikimate + NADPH + H+ in the cytosol. Shikimate:NADP+ 3-oxidoreductase (EC 1.1.1.25, 1.1.1.282), encoded by QJS20120.1.
- H2O + Phosphoenolpyruvate + D-Erythrose4-phosphate → Phosphate + DAHP in the cytosol. Phosphoenolpyruvate:D-erythrose-4-phosphate C-(1-carboxyvinyl)transferase (phosphate hydrolysing, 2-carboxy-2-oxoethyl-forming) (EC 2.5.1.54, 4.1.2.15), encoded by QJS19500.1.
- DAHP → 5-Dehydroquinate + Phosphate in the cytosol. 2-Dehydro-3-deoxy-D-arabino-heptonate 7-phosphate phosphate-lyase (cyclyzing) (EC 4.2.3.4), encoded by QJS19450.1.
- 5-Dehydroquinate → H2O + 3-Dehydroshikimate in the cytosol. 3-Dehydroquinate hydro-lyase (EC 4.2.1.10), encoded by QJS19383.1.

Genes: QJS19671.1, QJS19451.1, QJS19450.1, QJS19500.1, QJS20120.1, QJS19449.1, QJS19383.1